Glycine and Serine Metabolism in Helicobacter apodemus MIT 03 7007
Subsystem of EMBL GEMs Helicobacter apodemus MIT 03 7007, a genome-scale metabolic model of Helicobacter apodemus MIT 03 7007. It holds 8 reactions and 7 genes.
The model file names no subsystems; reactions are grouped by the subsystem or pathway that their identifiers have in BiGG, VMH, KEGG or MetaCyc, so a group may be only a fragment of its pathway.

reaction | equation | compartment | EC | gene rule | PMID
D-serine dehydrogenase | NADP+ + D-Serine <-> 2-Aminomalonate semialdehyde + H+ + NADPH | cytosol | - | WP_034552464.1 | -
L-serine dehydrogenase | NADP+ + L-Serine <-> 2-Aminomalonate semialdehyde + H+ + NADPH | cytosol | 1.1.1.276 | WP_034552464.1 | -
Phosphoglycerate dehydrogenase | 3-Phospho-D-glycerate + NAD+ -> 3-Phosphohydroxypyruvate + H+ + NADH | cytosol | 1.1.1.95 | WP_034552260.1 and WP_034555040.1 | -
Phosphoserine transaminase | 3-Phosphohydroxypyruvate + L-Glutamate -> 2-Oxoglutarate + O-Phospho-L-serine | cytosol | 2.6.1.52 | WP_034552303.1 | -
Phosphoserine phosphatase (L-serine) | H2O + O-Phospho-L-serine -> Phosphate + L-Serine | cytosol | 3.1.3.3 | WP_034554107.1 | -
Glycine hydroxymethyltransferase, reversible | L-Serine + 5,6,7,8-Tetrahydrofolate <-> Glycine + H2O + 5,10-Methylenetetrahydrofolate | cytosol | 2.1.2.1 | WP_034553554.1 | -
Glycine C-acetyltransferase | Acetyl-CoA + Glycine <-> L-2-Amino-3-oxobutanoate + CoA | cytosol | 2.3.1.37 | - | -
L-serine deaminase | L-Serine -> Ammonium + Pyruvate | cytosol | 4.3.1.19 | WP_034554475.1 | -